# Cardiolipin Biosynthesis CL(20:2(11Z,14Z)/20:2(11Z,14Z)/20:5(5Z,8Z,11Z,14Z,17Z)/14:0) (SMP0246745)

Organism: Homo sapiens
Category: Metabolite Pathway / Metabolic

## Summary
Cardiolipin (CL) is an important component of the inner mitochondrial membrane where it constitutes about 20% of the total lipid composition. It is essential for the optimal function of numerous enzymes that are involved in mitochondrial energy metabolism (Wikipedia). Cardiolipin biosynthesis occurs mainly in the mitochondria, but there also exists an alternative synthesis route for CDP-diacylglycerol that takes place in the endoplasmic reticulum. This second route may supplement this pathway. All membrane-localized enzymes are coloured dark green in the image. First, dihydroxyacetone phosphate (or glycerone phosphate) from glycolysis is used by the cytosolic enzyme glycerol-3-phosphate dehydrogenase [NAD(+)] to synthesize sn-glycerol 3-phosphate. Second, the mitochondrial outer membrane enzyme glycerol-3-phosphate acyltransferase esterifies an acyl-group to the sn-1 position of sn-glycerol 3-phosphate to form 1-acyl-sn-glycerol 3-phosphate (lysophosphatidic acid or LPA). Third, the enzyme 1-acyl-sn-glycerol-3-phosphate acyltransferase converts LPA into phosphatidic acid (PA or 1,2-diacyl-sn-glycerol 3-phosphate) by esterifying an acyl-group to the sn-2 position of the glycerol backbone. PA is then transferred to the inner mitochondrial membrane to continue cardiolipin synthesis. Fourth, magnesium-dependent phosphatidate cytidylyltransferase catalyzes the conversion of PA into CDP-diacylglycerol. Fifth, CDP-diacylglycerol--glycerol-3-phosphate 3-phosphatidyltransferase synthesizes phosphatidylglycerophosphate (PGP). Sixth, phosphatidylglycerophosphatase and protein-tyrosine phosphatase dephosphorylates PGP to form phosphatidylglycerol (PG). Last, cardiolipin synthase catalyzes the synthesis of cardiolipin by transferring a phosphatidyl group from a second CDP-diacylglycerol to PG. It requires a divalent metal cation cofactor.

## Proteins
Glycerol-3-phosphate dehydrogenase [NAD(+)], cytoplasmic (GPD1, P21695); 1-Acyl-sn-glycerol-3-phosphate acyltransferase epsilon (AGPAT5, Q9NUQ2); Phosphatidate cytidylyltransferase 2 (CDS2, O95674); CDP-diacylglycerol--glycerol-3-phosphate 3-phosphatidyltransferase, mitochondrial (PGS1, Q32NB8); Phosphatidylglycerophosphatase and protein-tyrosine phosphatase 1 (PTPMT1, Q8WUK0); Cardiolipin synthase (CRLS1, Q9UJA2); Glycerol-3-phosphate acyltransferase

## Genes in the diagram
GPAM

## Metabolites
Coenzyme A; Cytidine monophosphate; Cytidine triphosphate; Dihydroxyacetone phosphate; Eicosadienoyl-CoA; Glycerol 3-phosphate; Hydrogen Ion; LysoPA(20:2(11Z,14Z)/0:0); NAD; NADH; PA(20:2(11Z,14Z)/20:2(11Z,14Z)); PG(16:0/16:0); Phosphate; Pyrophosphate; Water

## Reactions among these elements
1. Dihydroxyacetone phosphate + NADH => Glycerol 3-phosphate + NAD; enzyme: Glycerol-3-phosphate dehydrogenase [NAD(+)], cytoplasmic (GPD1)
2. Eicosadienoyl-CoA + Glycerol 3-phosphate => Coenzyme A + LysoPA(20:2(11Z,14Z)/0:0); enzyme: Glycerol-3-phosphate acyltransferase (GPAM)
3. LysoPA(20:2(11Z,14Z)/0:0) + Eicosadienoyl-CoA => Coenzyme A + PA(20:2(11Z,14Z)/20:2(11Z,14Z)); enzyme: 1-Acyl-sn-glycerol-3-phosphate acyltransferase epsilon

## References
PMID 16678169, PMID 21173190, PMID 22409430, PMID 18238778, PMID 16460752, PMID 24549054, PMID 7772607, PMID 14702039, PMID 17974005